NT5044 (franciscozorrilla/melanie_screen_GEMs), a genome-scale metabolic model of an organism or community that the file does not name: subsystems with one or two reactions
The model file names no subsystems; reactions are grouped by the subsystem or pathway that their identifiers have in BiGG, VMH, KEGG or MetaCyc, so a group may be only a fragment of its pathway.

1 2 Propanediol Catabolism
- (R)-Propane-1,2-diol => H2O + Propanal in the cytosol. R Propane 1 2 diol dehydratase, no gene assigned.
- CoA + NAD+ + Propanal <=> H+ + NADH + Propanoyl-CoA in the cytosol. Methylmalonate-semialdehyde dehydrogenase (propanol) (EC 1.2.1.87), no gene assigned.

PHAs Metabolism
- (R)-3-Hydroxytetradecanoyl-[acyl-carrier protein] + CoA <=> Acyl carrier protein + (R)-3-hydroxytetradecanoyl-coa in the cytosol. 3 Hydroxyacyl ACPCoA Transacylase, no gene assigned.
- 3-Oxotetradecanoyl-CoA + H+ + NADPH <=> NADP+ + (R)-3-hydroxytetradecanoyl-coa in the cytosol. 3R  3 Hydroxyacyl CoANADP oxidoreductase (EC 1.1.1.36), no gene assigned.

Aromatic Acid Breakdown
- H+ [periplasm] + 3 Hydroxyphenylacetic acid [periplasm] => H+ [cytosol] + 3 Hydroxyphenylacetic acid [cytosol]. HPA permease, encoded by NC_017867_1_916.
- H+ + NADH + O2 + 3 Hydroxyphenylacetic acid => H2O + NAD+ + 3-4-Dihydroxyphenylacetate in the cytosol. HPA monooxygenase (EC 1.14.14.9), encoded by NC_017867_1_1194.

Aminosugars metabolism
- N-Acetyl-D-glucosamine 6-phosphate <=> N-Acetyl-D-glucosamine 1-phosphate in the cytosol. Phosphoacetylglucosamine mutase (EC 5.4.2.3), encoded by NC_017867_1_1279.

Lipids
- O2 + 2 2-Methylbutanoyl-CoA => 2 H2O + 2 Trans-2-Methylbut-2-enoyl-CoA in the cytosol. Acyl CoA dehydrogenase  2 methylbutnoyl CoA (EC 1.3.99.2), no gene assigned.
- Acetyl-CoA + 17 H+ + 6 Malonyl-CoA + 12 NADPH => 6 CO2 + 7 CoA + 5 H2O + 12 NADP+ + Tetradecanoate (n-C14:0) in the cytosol. B-ketoacyl synthetase (n-C14:0) (EC 2.3.1.41), encoded by NC_017867_1_1002.

Vitamins & Cofactor Biosynthesis
- Acyl carrier protein + H2O => Apoprotein + H+ + Pantetheine 4'-phosphate in the cytosol. [acyl-carrier-protein] phosphodiesterase (EC 3.1.4.14), no gene assigned.

Propanoate metabolism
- ATP + CoA + Propionate (n-C3:0) => AMP + Propanoyl-CoA + Diphosphate in the cytosol. Acetyl-CoA synthase (propionate) (EC 6.2.1.17), no gene assigned.
- ATP + Bicarbonate + Propanoyl-CoA => ADP + H+ + (S)-Methylmalonyl-CoA + Phosphate in the cytosol. Propionyl-CoA carboxylase (EC 6.4.1.3), encoded by NC_017867_1_302 or NC_017867_1_303.

Purine metabolism (De novo)
- 5-amino-1-(5-phospho-D-ribosyl)imidazole + ATP + CO2 + H2O => 5-amino-1-(5-phospho-D-ribosyl)imidazole-4-carboxylate + ADP + 2 H+ + Phosphate in the cytosol. Phosphoribosylaminoimidazole carboxylase  ATP dependent, encoded by NC_017867_1_565 and NC_017867_1_566.

Glycerolipid metabolism
- D-Glyceraldehyde + H+ + NADPH => Glycerol + NADP+ in the cytosol. Alcohol dehydrogenase  glycerol  NADP (EC 1.1.1.72), encoded by NC_017867_1_109.
- ATP + Dihydroxyacetone => ADP + Dihydroxyacetone phosphate + H+ in the cytosol. Dihydroxyacetone kinase (EC 2.7.1.29), no gene assigned.

Ubiquinone Biosynthesis
- 2-Demethylmenaquinone 8 + S-Adenosyl-L-methionine + H+ => S-Adenosyl-L-homocysteine + Menaquinol 8 in the cytosol. S-adenosylmethione:2-demthylmenaquinone methyltransferase (menaquinone 8), no gene assigned.

Starch metabolism
- 499 H2O + Starch n=1200 repeat units (300 repeat units amylose, 900 repeat units amylopectin, corresponds to potatoe starch) => 100 D-Glucose + 100 Maltose + 300 Maltotriose in the extracellular space. Starch hydrolysis by alpha-1,4-amylase and alpha-1,6 pullulanase, encoded by NC_017867_1_1502.
- 399 H2O + Pullulan (n=1200 repeat units, alpha-1,4 and alph-1,6 bounds) => 400 Maltotriose in the extracellular space. Pullulane hydrolysis by alpha-1,6 pullulanase and ?, encoded by NC_017867_1_1502.

beta-Alanine metabolism
- Beta-Alanine + Pyruvate <=> L-Alanine + Malonate semialdehyde in the cytosol. B alanine pyruvate aminotransferase (EC 2.6.1.18), no gene assigned.

ARG transport
- Ornithine [cytosol] + L-Arginine [extracellular space] <=> L-Arginine [cytosol] + Ornithine [extracellular space]. Arginine/ornithine antiporter, encoded by NC_017867_1_1236.

Starch and sucrose metabolism
- H2O + Cellobiose => 2 D-Glucose in the cytosol. Beta-glucosidase (EC 3.2.1.74), encoded by NC_017867_1_1491 or NC_017867_1_41.
- H2O + Maltose => 2 D-Glucose in the cytosol. Alpha glucosidase (EC 3.2.1.20), encoded by NC_017867_1_1514 or NC_017867_1_1531.

Lipid & Cell Wall Metabolism
- H2O + 0.02 CDPdiacylglycerol (Saureus) => CMP + 2 H+ + 0.02 Phosphatidate (Saureus) in the cytosol. CDP-Diacylglycerol pyrophostatase (Saureus), no gene assigned.
- CTP + H+ + 0.02 Phosphatidate (Saureus) <=> Diphosphate + 0.02 CDPdiacylglycerol (Saureus) in the cytosol. CDP-Diacylglycerol synthetase (Saureus), encoded by NC_017867_1_742.

Cellulose Metabolism
- Phosphate + Cellobiose <=> D-Glucose 1-phosphate + D-Glucose in the cytosol. Cellobiose phosphorylase (EC 2.4.1.20), encoded by NC_017867_1_1374.

Alternate Carbon and Nitrogen source, Amines and Polyamines Metabolism
- H2O + Choline sulfate => Choline + H+ + Sulfate in the cytosol. CHOLINE-SULFATASE-RXN (EC 3.1.6.6), no gene assigned.

Purine metabolism
- ATP + Deoxyadenosine => ADP + DAMP + H+ in the cytosol. Deoxyadenosine kinase (EC 2.7.1.76), no gene assigned.
- ATP + Deoxyguanosine => ADP + DGMP + H+ in the cytosol. Deoxyguanosine kinase (EC 2.7.1.113, 2.7.1.145, 2.7.1.74), no gene assigned.

Folate biosynthesis
- Dihydroneopterin => Glycolaldehyde + 2 Amino 4 hydroxy 6 hydroxymethyl 7 8 dihydropteridine in the cytosol. Dihydroneopterin aldolase, no gene assigned.
- 4-Aminobenzoate + 2 Amino 4 hydroxy 6 hydroxymethyl 7 8 dihydropteridine => Dihydropteroate + H2O in the cytosol. Dihydropteroate synthase, no gene assigned.

UTP/CTP de novo Synthesis
- (S)-Dihydroorotate + Menaquinone 6 <=> Orotate + Menaquinol 6 in the cytosol. DHORD3 (EC 1.3.3.1), encoded by NC_017867_1_1308.

Fructose and mannose metabolism
- D-Fructose 1-phosphate <=> Dihydroxyacetone phosphate + D-Glyceraldehyde in the cytosol. D Fructose 1 phosphate D glyceraldehyde 3 phosphate lyase (EC 4.1.2.13), no gene assigned.
- NAD+ + D-Sorbitol => D-Fructose + H+ + NADH in the cytosol. D sorbitol dehydrogenase  D fructose producing (EC 1.1.1.15), encoded by NC_017867_1_116.

Iron uptake and metabolism
- 2 Flavodoxin semi oxidized + NADPH => 2 Flavodoxin reduced + H+ + NADP+ in the cytosol. Flavodoxin reductase (NADPH), no gene assigned.

Membrane bioenergetics
- FMN + H+ + NADPH => NADP+ + Flavin mononucleotide reduced in the cytosol. FMN reductase  NADPH dependent, encoded by NC_017867_1_1517.

Glycine, serine and threonine metabolism
- Glycine + H+ + Lipoylprotein => CO2 + S Aminomethyldihydrolipoylprotein in the cytosol. Glycine-cleavage complex (EC 1.4.4.2), no gene assigned.
- NAD+ + Dihydrolipoyl carrier protein LarG => H+ + NADH + Lipoyl carrier protein LarG in the cytosol. Dihydrolipoamide dehydrogenase, encoded by NC_017867_1_1318.

One carbon pool by folate
- 5,6,7,8-Tetrahydrofolate + S Aminomethyldihydrolipoylprotein => 5,10-Methylenetetrahydrofolate + Ammonium + Dihydrolipolprotein in the cytosol. Glycine cleavage complex (EC 2.1.2.10), encoded by NC_017867_1_1318.

Glucan Metabolism
- 3 H2O + Beta-1,3/1,4-glucan (Barley, n=4, Glc beta1->3,4 Glc) => 4 D-Glucose in the cytosol. Glucan hydrolysis by beta-1,4- and beta-1,3 glucosidase, encoded by NC_017867_1_1491 or NC_017867_1_41.
- 5 H2O + Beta-1,3/1,4-glucan (Barley, n=6, Glc beta1->3,4 Glc) => 6 D-Glucose in the cytosol. Glucan hydrolysis by beta-1,4- and beta-1,3 glucosidase, encoded by NC_017867_1_1491 or NC_017867_1_41.

Glyoxylate Metabolism
- 2 Glyoxylate + H+ => 2-Hydroxy-3-oxopropanoate + CO2 in the cytosol. Glyoxalate carboligase (EC 4.1.1.47), no gene assigned.
- ATP + (R)-Glycerate => 3-Phospho-D-glycerate + ADP + H+ in the cytosol. Glycerate kinase (EC 2.7.1.31), no gene assigned.

Glycine, serine, alanine, and threonine metabolism
- L-Homoserine + NAD+ <=> L-Aspartate 4-semialdehyde + H+ + NADH in the cytosol. HSDx (EC 1.1.1.3), encoded by NC_017867_1_1368.
- L-Threonine => Acetaldehyde + Glycine in the cytosol. Threonine aldolase (EC 4.1.2.5), encoded by NC_017867_1_589.

Fatty acid elongation
- Acetyl-CoA + 20 H+ + 7 Malonyl-CoA + 14 NADPH => 7 CO2 + 8 CoA + 6 H2O + Hexadecanoate (n-C16:0) + 14 NADP+ in the cytosol. B-ketoacyl synthetase (palmitate, n-C16:0) (EC 2.3.1.85), encoded by NC_017867_1_1002.

Anaplerotic Pathway
- Menaquinol 8 + 2 Pyruvate + Dihydrolipoyl carrier protein LarG <=> 2 D-Lactate + Menaquinone 8 + Lipoyl carrier protein LarG in the cytosol. Lactate dehydrogenase, encoded by NC_017867_1_1318.

Laminarine Metabolism
- H2O + Laminaribiose => 2 D-Glucose in the cytosol. Laminaribiase, encoded by NC_017867_1_1491 or NC_017867_1_41.

Inositol phosphate metabolism
- D-Glucose 6-phosphate => 1D-myo-Inositol 1-phosphate in the cytosol. Myo Inositol 1 phosphate synthase (EC 5.5.1.4), encoded by NC_017867_1_210.

Inositol Metabolism
- CoA + Malonate semialdehyde + NAD+ => Acetyl-CoA + CO2 + NADH in the cytosol. Methylmalonate-semialdehyde dehydrogenase (malonic semialdehyde) (EC 1.2.1.27), no gene assigned.

Oxidoreduction of electron transfer metabolites
- 4.5 H+ [cytosol] + NADH [cytosol] + Ubiquinone-8 [cytosol] => NAD+ [cytosol] + Ubiquinol-8 [cytosol] + 3.5 H+ [extracellular space]. NADH dehydrogenase (ubiquinone-8 & 3.5 protons) (EC 1.6.5.3), encoded by NC_017867_1_241.

Nicotinate and nicotinamide metabolism
- H+ + Nicotinate + 5-Phospho-alpha-D-ribose 1-diphosphate => Nicotinate D-ribonucleotide + Diphosphate in the cytosol. NAPRTase (EC 2.4.2.11), encoded by NC_017867_1_274.

Channel-type facilitator
- Nitrite [cytosol] => Nitrite [extracellular space]. Nitrite transport, extracellular, no gene assigned.

Biomass and maintenance functions
- ATP + H2O => ADP + H+ + Phosphate in the cytosol. Nucleoside-triphosphatase (ATP) (EC 3.6.4.9), encoded by NC_017867_1_1497 or NC_017867_1_610.
- ATP + H2O => ADP + H+ + Phosphate in the cytosol. ATP maintenance requirement (EC 3.6.1.15, 3.6.1.3, 3.6.1.5), spontaneous (no gene).

Nitrite metabolism
- Nitrate + Reduced thioredoxin => H2O + Nitrite + Oxidized thioredoxin in the cytosol. NTRARz, encoded by NC_017867_1_825.

ORN transport
- ATP [cytosol] + H2O [cytosol] + Ornithine [extracellular space] => ADP [cytosol] + H+ [cytosol] + Ornithine [cytosol] + Phosphate [cytosol]. Ornithine transport via ABC system (EC 3.6.3.21), encoded by NC_017867_1_525 or NC_017867_1_679.

Amino Acid Metabolism
- Glyceraldehyde 3-phosphate + L-Glutamine + Alpha-D-Ribose 5-phosphate => L-Glutamate + H+ + 3 H2O + Phosphate + Pyridoxal 5'-phosphate in the cytosol. Pyridoxal-5-phosphate synthase, encoded by NC_017867_1_1350 and NC_017867_1_1351.
- N2-Acetyl-L-ornithine + L-Glutamate <=> N-Acetyl-L-glutamate + Ornithine in the cytosol. Ornithine transacetylase (EC 2.3.1.35), encoded by NC_017867_1_1040 or NC_017867_1_690.

Respiration
- ATP + Diphosphate => ADP + Inorganic triphosphate in the cytosol. Polyphosphate kinase, encoded by NC_017867_1_194 or NC_017867_1_647.
- ATP + Phosphate => ADP + Diphosphate in the cytosol. Polyphosphate kinase, encoded by NC_017867_1_647.

CoA Biosynthesis
- D-4'-Phosphopantothenate + ATP + L-Cysteine => N-((R)-4-Phosphopantothenoyl)-L-cysteine + AMP + H+ + Diphosphate in the cytosol. 4'-Phosphopantothenate:L-cysteine ligase (EC 6.3.2.5), no gene assigned.

Calvin cycle/Pentose phosphate pathway
- ATP + D-Ribulose 5-phosphate => ADP + H+ + D-Ribulose 1,5-bisphosphate in the cytosol. Phosphoribulokinase (EC 2.7.1.19), no gene assigned.

Raffinose Metabolism
- H2O + Raffinose => D-Fructose + Melibiose in the cytosol. Raffinose hydrolyzing enzyme (EC 3.2.1.26), encoded by NC_017867_1_1199.

Alternate Carbon source
- H2O + Raffinose => D-Fructose + Melibiose in the periplasm. Raffinose hydrolase (EC 3.2.1.26), encoded by NC_017867_1_1199.

Carbon fixation
- O2 + D-Ribulose 1,5-bisphosphate => 2-Phosphoglycolate + 3-Phospho-D-glycerate + 2 H+ in the cytosol. Ribulose-bisphosphate carboxylase (EC 4.1.1.39), no gene assigned.

Secondary transporters
- H+ [extracellular space] + D-Sorbitol [extracellular space] => H+ [cytosol] + D-Sorbitol [cytosol]. D sorbitol transport in via proton symport, no gene assigned.

Cofactor Metabolism
- Isochorismate + Succinic semialdehyde => 2-Succinyl-6-hydroxy-2,4-cyclohexadiene-1-carboxylate + Pyruvate in the cytosol. SHCHCS, no gene assigned.

Glycogen and sucrose metabolism
- D-Fructose 6-phosphate + UDPglucose => H+ + Sucrose 6-phosphate + UDP in the cytosol. Sucrose phosphate synthase (EC 2.4.1.14), no gene assigned.

Alanine, aspartate and glutamate metabolism
- Pyruvate + L-Serine <=> L-Alanine + Hydroxypyruvate in the cytosol. Serine-pyruvate aminotransferase (EC 2.6.1.51), no gene assigned.

Photosynthesis
- Succinate [cytosol] + Plastoquinone [periplasm] => Fumarate [cytosol] + Plastoquinol [periplasm]. Succinate dehydrogenase (periplasm), no gene assigned.

FUM transport
- Succinate [cytosol] + Fumarate [extracellular space] <=> Fumarate [cytosol] + Succinate [extracellular space]. Succinate:fumarate antiporter, no gene assigned.

Lipopolysaccharide biosynthesis
- DTDP-L-rhamnose + NADP+ <=> DTDP-4-dehydro-6-deoxy-L-mannose + H+ + NADPH in the cytosol. DTDP-4-dehydrorhamnose reductase (EC 1.1.1.133), encoded by NC_017867_1_1330.

Cofactor and Prosthetic Group Metabolism
- Hydrogen peroxide + Reduced thioredoxin => 2 H2O + Oxidized thioredoxin in the cytosol. Hydrogen peroxide reductase (thioredoxin) (EC 1.11.1.16), encoded by NC_017867_1_849 or (NC_017867_1_1322 and NC_017867_1_825) or (NC_017867_1_1322 and NC_017867_1_849).

Thiamine metabolism
- H2O + Thiamin => 4-Amino-5-hydroxymethyl-2-methylpyrimidine + 4-Methyl-5-(2-hydroxyethyl)-thiazole + H+ in the cytosol. Thiaminase (EC 3.5.99.2), encoded by NC_017867_1_658.

Tryptophan metabolism
- 2-Oxoglutarate + L-Tryptophan <=> L-Glutamate + Indolepyruvate in the cytosol. Tryptophan transaminase (EC 2.6.1.27), encoded by NC_017867_1_1100 or NC_017867_1_804.

UREA CYCLE
- 2 H+ + H2O + Urea => CO2 + 2 Ammonium in the cytosol. Urease (EC 3.5.1.5), no gene assigned.

Transport, ABC system
- ATP [cytosol] + H2O [cytosol] + Urea [periplasm] => ADP [cytosol] + H+ [cytosol] + Phosphate [cytosol] + Urea [cytosol]. Urea transport via ABC system (periplasm), encoded by NC_017867_1_123.

Aromatic Compounds Degradation, Toluene Pathway
- H+ + NADH + O2 + Toluene => H2O + NAD+ + Benzyl alcohol in the cytosol. Toluene monooxygenase  pWW0 (EC 1.14.13, 1.14.13.), encoded by NC_017867_1_111.